One subsystem of . (ModelSEED/MicrobiomeNotebooks), a genome-scale metabolic model of Bacteroides eggerthii DSM 20697: 18 reactions and 20 genes.
The model file names no subsystems; reactions are grouped by the subsystem or pathway that their identifiers have in BiGG, VMH, KEGG or MetaCyc, so a group may be only a fragment of its pathway.

1. UDP-glucose:NAD+ 6-oxidoreductase, EC 1.1.1.22
   H2O + 2 NAD + UDP-glucose <=> 2 NADH + 3 H+ + UDPglucuronate  (cytosol)
   Genes: LKAJBD_10900 or LKAJBD_11720 or LKAJBD_13335

2. ATP:D-ribulose 5-phosphotransferase, EC 2.7.1.16, 2.7.1.47
   ATP + D-Ribulose => ADP + H+ + D-Ribulose5-phosphate  (cytosol)
   Genes: LKAJBD_09270

3. 5-Dehydro-4-deoxy-D-glucuronate ketol-isomerase, EC 5.3.1.17
   5-Dehydro-4-deoxy-D-glucuronate <=> 2,5-Diketo-3-deoxy-D-gluconate  (cytosol)
   Genes: LKAJBD_02735 or LKAJBD_06175

4. 2-Dehydro-3-deoxy-D-gluconate:NAD+ 5-oxidoreductase, EC 1.1.1.125, 1.1.1.127
   NAD + 2-keto-3-deoxygluconate <=> NADH + H+ + 2,5-Diketo-3-deoxy-D-gluconate  (cytosol)
   Genes: LKAJBD_02730

5. L-Arabinose aldose-ketose-isomerase, EC 5.3.1.4
   L-Arabinose <=> L-Ribulose  (cytosol)
   Genes: LKAJBD_09275

6. ATP:L-ribulose 5-phosphotransferase, EC 2.7.1.16
   ATP + L-Ribulose => ADP + H+ + L-ribulose-5-phosphate  (cytosol)
   Genes: LKAJBD_09270

7. L-ribulose-5-phosphate 4-epimerase, EC 5.1.3.4
   L-ribulose-5-phosphate <=> D-Xylulose5-phosphate  (cytosol)
   Genes: LKAJBD_09280

8. D-xylose aldose-ketose-isomerase, EC 5.3.1.5
   Xylose <=> D-Lyxulose  (cytosol)
   Genes: LKAJBD_11870

9. ATP:D-xylulose 5-phosphotransferase, EC 2.7.1.17
   ATP + D-Lyxulose => ADP + H+ + D-Xylulose5-phosphate  (cytosol)
   Genes: LKAJBD_11875

10. D-Galacturonate aldose-ketose-isomerase, EC 5.3.1.12
   D-Galacturonate <=> D-Tagaturonate  (cytosol)
   Genes: LKAJBD_11760

11. D-Altronate:NAD+ 3-oxidoreductase, EC 1.1.1.58
   NAD + D-Altronate <=> NADH + H+ + D-Tagaturonate  (cytosol)
   Genes: LKAJBD_11750

12. D-Galacturonate aldose-ketose-isomerase, EC 5.3.1.12
   galacturonate <=> D-Tagaturonate  (cytosol)
   Genes: LKAJBD_11760

13. ATP:L-xylulose 1-phosphotransferase, EC 2.7.1.5
   ATP + L-Lyxulose => ADP + H+ + L-Xylulose 1-phosphate  (cytosol)
   Genes: LKAJBD_04605

14. D-altronate hydro-lyase (2-dehydro-3-deoxy-D-gluconate-forming), EC 4.2.1.7
   D-Altronate => H2O + 2-keto-3-deoxygluconate  (cytosol)
   Genes: LKAJBD_10525

15. D-Mannonate:NAD+ 5-oxidoreductase, EC 1.1.1.57
   NAD + D-Mannonate <=> NADH + H+ + D-Fructuronate  (cytosol)
   Genes: LKAJBD_03260 or LKAJBD_06045

16. D-glucuronate aldose-ketose-isomerase, EC 5.3.1.12
   Glucuronate <=> D-Fructuronate  (cytosol)
   Genes: LKAJBD_11760

17. D-mannonate hydro-lyase, EC 4.2.1.8
   D-Mannonate => H2O + 2-keto-3-deoxygluconate  (cytosol)
   Genes: LKAJBD_03255 or LKAJBD_06050

18. L-lyxose aldose-ketose-isomerase, EC 5.3.1.-
   L-Lyxulose <=> L-Lyxose  (cytosol)
   Genes: LKAJBD_04610

Subsystem: Pentose and glucuronate interconversions